A KEGG organism pathway
Organism: Achromobacter sp. E1 (Prokaryotes > Bacteria > Betaproteobacteria > Achromobacter)
The steps and any description are KEGG's general ones. This genome's genes are matched to them by orthology.
Only part of this genome's gene assignments is listed here.

Genes:
pagP (V6V88_03555): lipid IVA palmitoyltransferase [K12973; EC 2.3.1.251]

Name of this pathway: Pertussis - Achromobacter sp. E1
KEGG pathway achm05133
Class: Human Diseases > Infectious disease: bacterial

Pertussis, also known as whooping cough, is an acute respiratory infectious disease caused by a bacteria called Bordetella Pertussis. The characteristic symptoms are paroxysmal cough, inspiratory wheezing and post-tussive vomiting. Following the inhalation of respiratory secretions from an infected individual, bacteria enter the upper respiratory tract and adhere to epithelial cells. Several adhesion factors have been implicated: the filamentous hemagglutinin (FHA), fimbriae, and pertactin (Prn). Pertussis toxin (Ptx) and adenylate cyclase toxin (ACT) have been identified so far as major protein toxins of B. pertussis. PTX is a hexameric AB5-type exotoxin. Catalytic A subunit catalyzes the ADP-ribosylation of the Gi subunits of the heterotrimeric G protein, then inhibits multiple downstream pathways. ACT is able to penetrate the cytoplasmic membrane of host cells and becomes activated through the cleavage and the binding of calmodulin (CaM). Activated ACT converts ATP to cyclic AMP and subverts cellular signaling pathways.
